Iron uptake and metabolism in an organism or community that the file does not name
Subsystem of SRR9275565.asm1 (Gibbons-Lab/2021_microbiome_course_data), a genome-scale metabolic model of an organism or community that the file does not name. It holds 8 reactions and 4 genes.
The model file names no subsystems; reactions are grouped by the subsystem or pathway that their identifiers have in BiGG, VMH, KEGG or MetaCyc, so a group may be only a fragment of its pathway.

- Carboxymycobactin T (R=8 carbon, final carbon is carboxyl group) [cytosol] + H+ [periplasm] => Carboxymycobactin T (R=8 carbon, final carbon is carboxyl group) [periplasm] + H+ [cytosol]. Carboxymycobactin secretion  to periplasm, no gene assigned.
- Carboxymycobactin T (R=8 carbon, final carbon is carboxyl group) [periplasm] + H+ [periplasm] => Carboxymycobactin T (R=8 carbon, final carbon is carboxyl group) [extracellular space] + H+ [cytosol]. Carboxymycobactin secretion  to extracellular, no gene assigned.
- ATP [cytosol] + Fe(III)dicitrate [periplasm] + H2O [cytosol] => ADP [cytosol] + Fe(III)dicitrate [cytosol] + H+ [cytosol] + Phosphate [cytosol]. Iron transport from ferric dicitrate via ABC system  periplasm, encoded by k141_176_37 and k141_628_33.
- 2 Citrate + Iron (Fe3+) <=> Fe(III)dicitrate in the cytosol. Ferric dicitrate chelation, spontaneous (no gene).
- Ferrypyoverdine P putida KT2440 specific [extracellular space] + H+ [periplasm] => Ferrypyoverdine P putida KT2440 specific [periplasm] + H+ [cytosol]. Ferrypioverdine  Pputida specific  Ton dependent transport, no gene assigned.
- 2 Ferrypyoverdine P putida KT2440 specific + Reduced pyrroloquinoline-quinone <=> 2 Fe2+ + 2 H+ + Pyrroloquinoline-quinone + 2 Pyoverdine P putida specific in the periplasm. Ferrypyoverdine  dissociation reduction  Pputida specific, no gene assigned.
- ATP [cytosol] + H2O [cytosol] + Pyoverdine P putida specific [periplasm] => ADP [cytosol] + H+ [cytosol] + Phosphate [cytosol] + Pyoverdine P putida specific [extracellular space]. Pyoverdine export system, encoded by k141_628_108 and k141_668_110.
- Iron (Fe3+) + Pyoverdine P putida specific <=> Ferrypyoverdine P putida KT2440 specific in the extracellular space. Ferripyoverdine complex formation  P putida KT2440 specific, spontaneous (no gene).